# RNA degradation - Stenotrophomonas sp. LM091
KEGG pathway slm03018
Organism: Stenotrophomonas sp. LM091 (Prokaryotes > Bacteria > other Gammaproteobacteria > Stenotrophomonas)
Genes are placed on KEGG's reference pathway by orthology. The organism may not use every step.
Class: Genetic Information Processing > Folding, sorting and degradation

The correct processing, quality control and turnover of cellular RNA molecules are critical to many aspects in the expression of genetic information. In eukaryotes, two major pathways of mRNA decay exist and both pathways are initiated by poly(A) shortening of the mRNA. In the 5' to 3' pathway, this is followed by decapping which then permits the 5' to 3' exonucleolytic degradation of transcripts. In the 3' to 5' pathway, the exosome, a large multisubunit complex, plays a key role. The exosome exists in archaeal cells, too. In bacteria, endoribonuclease E, a key enzyme involved in RNA decay and processing, organizes a protein complex called degradosome. RNase E or R interacts with the phosphate-dependent exoribonuclease polynucleotide phosphorylase, DEAD-box helicases, and additional factors in the RNA-degrading complex.

Genes:
* BIZ42_08025: RNA pyrophosphohydrolase [K08311; EC 3.6.1.-]
* BIZ42_03010: ribonuclease E/G [K08300; EC 3.1.26.12]
* BIZ42_07855: ATP-dependent RNA helicase RhlB [K03732; EC 5.6.2.7]
* BIZ42_16550: phosphopyruvate hydratase [K01689; EC 4.2.1.11]
* BIZ42_03695: polyribonucleotide nucleotidyltransferase [K00962; EC 2.7.7.8]
* BIZ42_11840: RNA helicase [K11927; EC 5.6.2.7]
* BIZ42_15570: ribonuclease R [K12573; EC 3.1.13.1]
* BIZ42_15230: ATP-dependent RNA helicase [K05592; EC 5.6.2.7]
* BIZ42_05125: ATP-dependent DNA helicase RecQ [K03654; EC 5.6.2.4]
* BIZ42_07865: transcription termination factor Rho [K03628]
* BIZ42_17300: molecular chaperone DnaK [K04043]
* BIZ42_07650: chaperonin GroL [K04077; EC 5.6.1.7]
* BIZ42_16635: RNA chaperone Hfq [K03666]
* BIZ42_13350: RNA degradosome polyphosphate kinase [K00937; EC 2.7.4.1]
* BIZ42_12870: polyphosphate kinase 2 [K22468; EC 2.7.4.34]
* BIZ42_16860: polynucleotide adenylyltransferase [K00970; EC 2.7.7.19]
